Carbon fixation in photosynthetic organisms in Escherichia coli LF82
Subsystem of Path2Models BMID000000142365, a genome-scale metabolic model of Escherichia coli LF82. It holds 20 reactions and 47 genes.
The model assigns no subsystems; reactions are grouped by the KEGG pathway of their KEGG reaction, so a group may be only a fragment of its pathway. Arrows are two-way because the pipeline did not curate directions.

reaction | equation | compartment | EC | gene rule | PMID
D-fructose-1,6-bisphosphate D-glyceraldehyde-3-phosphate-lyase (glycerone-phosphate-forming) | D-fructofuranose 1,6-bisphosphate(4-) <=> D-glyceraldehyde 3-phosphate + glycerone phosphate | intracellular | 4.1.2.13 | LF82_0623 or LF82_566 or LF82_567 or MetaCyc_GJE3_3532_MONOMER or MetaCyc_GJE3_3712_MONOMER or MetaCyc_GJE3_3713_MONOMER | -
D-glyceraldehyde-3-phosphate:NAD+ oxidoreductase (phosphorylating) | H(+) + NADH(2-) + 3-phosphonato-D-glyceroyl phosphate(4-) <=> D-glyceraldehyde 3-phosphate + NAD(+) + phosphate | intracellular | 1.2.1.12, 1.2.1.13, 1.2.1.59 | LF82_0801 or LF82_0802 or MetaCyc_GJE3_1771_MONOMER | -
D-glyceraldehyde-3-phosphate aldose-ketose-isomerase | glycerone phosphate <=> D-glyceraldehyde 3-phosphate | intracellular | 5.3.1.1 | LF82_2292 or MetaCyc_GJE3_3996_MONOMER | -
Sedoheptulose-7-phosphate:D-glyceraldehyde-3-phosphate glycolaldehyde transferase | sedoheptulose 7-phosphate(2-) + D-glyceraldehyde 3-phosphate <=> D-xylulose 5-phosphate(2-) + D-ribose 5-phosphate | intracellular | 2.2.1.1 | LF82_2270 or LF82_2271 or LF82_586 or MetaCyc_GJE3_2460_MONOMER or MetaCyc_GJE3_2947_MONOMER or MetaCyc_GJE3_3892_MONOMER | -
D-ribose-5-phosphate aldose-ketose-isomerase | D-ribulose 5-phosphate(2-) <=> D-ribose 5-phosphate | intracellular | 5.3.1.20, 5.3.1.6 | LF82_1922 or LF82_1923 or LF82_776 or MetaCyc_GJE3_2923_MONOMER or MetaCyc_GJE3_4198_MONOMER | -
D-Ribulose-5-phosphate 3-epimerase | D-xylulose 5-phosphate(2-) <=> D-ribulose 5-phosphate(2-) | intracellular | 5.1.3.1 | LF82_1920 or LF82_321 or MetaCyc_GJE3_2005_MONOMER or MetaCyc_GJE3_3425_MONOMER | -
ATP:D-ribulose-5-phosphate 1-phosphotransferase | H(+) + D-ribulose 1,5-bisphosphate(4-) + ADP <=> D-ribulose 5-phosphate(2-) + ATP | intracellular | 2.7.1.19 | LF82_1721 or MetaCyc_GJE3_3400_MONOMER | -
D-Fructose 6-phosphate:D-glyceraldehyde-3-phosphate glycolaldehyde transferase | D-xylulose 5-phosphate(2-) + D-erythrose 4-phosphate(2-) <=> D-glyceraldehyde 3-phosphate + beta-D-fructofuranose 6-phosphate(2-) | intracellular | 2.2.1.1 | LF82_2270 or LF82_2271 or LF82_586 or MetaCyc_GJE3_2460_MONOMER | -
D-glyceraldehyde-3-phosphate:NADP+ oxidoreductase (phosphorylating) | H(+) + 3-phosphonato-D-glyceroyl phosphate(4-) + NADPH <=> NADP(+) + D-glyceraldehyde 3-phosphate + phosphate | intracellular | 1.2.1.13, 1.2.1.59 | LF82_0801 or LF82_0802 or MetaCyc_GJE3_1397_MONOMER or MetaCyc_GJE3_1771_MONOMER | -
(S)-Malate:NADP+ oxidoreductase(oxaloacetate-decarboxylating) | CO(2) + pyruvate + NADPH <=> NADP(+) + (S)-malate | intracellular | 1.1.1.38, 1.1.1.39, 1.1.1.40, 4.1.1.3 | LF82_1255 or MetaCyc_GJE3_3274_MONOMER | -
(S)-malate:NAD+ oxidoreductase | H(+) + NADH(2-) + oxaloacetate <=> NAD(+) + (S)-malate | intracellular | 1.1.1.299, 1.1.1.37, 1.1.1.38 | LF82_1284 | -
(S)-malate:NAD+ oxidoreductase (decarboxylating) | NAD(+) + (S)-malate <=> NADH(2-) + CO(2) + pyruvate | intracellular | 1.1.1.38, 1.1.1.39, 1.1.1.40, 4.1.1.3 | LF82_1254 or LF82_1255 or MetaCyc_GJE3_3274_MONOMER | -
ATP:oxaloacetate carboxy-lyase (transphosphorylating;phosphoenolpyruvate-forming) | CO(2) + ADP + phosphoenolpyruvate <=> ATP + oxaloacetate | intracellular | 4.1.1.49 | LF82_1601 or LF82_1696 or MetaCyc_GJE3_3442_MONOMER or MetaCyc_GJE3_4037_MONOMER | -
phosphate:oxaloacetate carboxy-lyase (adding phosphate;phosphoenolpyruvate-forming) | H(+) + oxaloacetate + phosphate <=> CO(2) + H2O + phosphoenolpyruvate | intracellular | 4.1.1.31 | LF82_1696 or LF82_1601 | -
(S)-malate:NADP+ oxidoreductase | H(+) + oxaloacetate + NADPH <=> NADP(+) + (S)-malate | intracellular | 1.1.1.299, 1.1.1.82 | LF82_1284 or MetaCyc_GJE3_3274_MONOMER | -
L-Aspartate:2-oxoglutarate aminotransferase | oxaloacetate + L-glutamate <=> 2-oxoglutarate + L-aspartate(1-) | intracellular | 2.6.1.1 | LF82_3052 or MetaCyc_GJE3_867_MONOMER | -
L-Alanine:2-oxoglutarate aminotransferase | pyruvate + L-glutamate <=> 2-oxoglutarate + L-alanine zwitterion | intracellular | 2.6.1.2 | LF82_3052 | -
D-Fructose-1,6-bisphosphate 1-phosphohydrolase | H2O + D-fructofuranose 1,6-bisphosphate(4-) <=> beta-D-fructofuranose 6-phosphate(2-) + phosphate | intracellular | 3.1.3.11 | LF82_0625 or LF82_0874 or LF82_1619 or LF82_1620 or MetaCyc_GJE3_4002_MONOMER or MetaCyc_GJE3_4399_MONOMER | -
Sedoheptulose 1,7-bisphosphate D-glyceraldehyde-3-phosphate-lyase | D-erythrose 4-phosphate(2-) + glycerone phosphate <=> sedoheptulose 1,7-bisphosphate(4-) | intracellular | 4.1.2.-, 4.1.2.13 | LF82_0623 or LF82_566 or LF82_567 | -
ATP:3-phospho-D-glycerate 1-phosphotransferase | 3-phosphonato-D-glyceroyl phosphate(4-) + ADP <=> 3-phospho-D-glycerate + ATP | intracellular | 2.7.2.3 | LF82_1630 or MetaCyc_GJE3_2932_MONOMER | -